AGORA2 Bacteroides fragilis 638R: O-glycan degradation
Organism: Bacteroides fragilis 638R
15 reactions.

1. Beta-galactosidase, mucin-type O-glycans, extracellular, periplasmatic
   F1alpha + H2O → Core 6 + D-Galactose  (periplasm)

2. N-acetylglucosaminidase, mucin-type O-glycans, extracellular, periplasmatic
   Core 6 + H2O → Tn antigen + N-acetyl-D-glucosamine  (periplasm)

3. N-acetylgalactosaminidase, mucin-type O-glycans, extracellular, periplasmatic
   Tn antigen + H2O → protein-linked serine or threonine residue (O-glycosylation site) + N-acetyl-D-galactosamine  (periplasm)

4. Beta-galactosidase, mucin-type O-glycans, extracellular, periplasmatic
   Core 8 + H2O → Tn antigen + D-Galactose  (periplasm)

5. N-acetylgalactosaminidase, mucin-type O-glycans, extracellular, periplasmatic
   Core 5 + H2O → Tn antigen + N-acetyl-D-galactosamine  (periplasm)

6. N-acetylgalactosaminidase, mucin-type O-glycans, extracellular, periplasmatic
   Core 7 + H2O → Tn antigen + N-acetyl-D-galactosamine  (periplasm)

7. N-acetylglucosaminidase, mucin-type O-glycans, extracellular, periplasmatic
   GlcNAc-alpha-1,4-Core 2 + H2O → N-acetyl-D-glucosamine + Core 2  (periplasm)

8. N-acetylglucosaminidase, mucin-type O-glycans, extracellular, periplasmatic
   Core 2 + H2O → T antigen (core 1) + N-acetyl-D-glucosamine  (periplasm)

9. Beta-galactosidase, mucin-type O-glycans, extracellular, periplasmatic
   T antigen (core 1) + H2O → Tn antigen + D-Galactose  (periplasm)

10. N-acetylglucosaminidase, mucin-type O-glycans, extracellular, periplasmatic
   GlcNAc-alpha-1,4-Core 1 + H2O → T antigen (core 1) + N-acetyl-D-glucosamine  (periplasm)

11. N-acetylglucosaminidase, mucin-type O-glycans, extracellular, periplasmatic
   Core 4 + H2O → N-acetyl-D-glucosamine + Core 3  (periplasm)

12. N-acetylglucosaminidase, mucin-type O-glycans, extracellular, periplasmatic
   Core 3 + H2O → Tn antigen + N-acetyl-D-glucosamine  (periplasm)

13. Sialidase, mucin-type O-glycans, extracellular, periplasmatic
   H2O + sialyl-Tn antigen → Tn antigen + N-acetylneuraminate  (periplasm)

14. Sialidase, mucin-type O-glycans, extracellular, periplasmatic
   disialyl-T antigen + H2O → N-acetylneuraminate + sialyl-T antigen  (periplasm)

15. Sialidase, mucin-type O-glycans, extracellular, periplasmatic
   H2O + sialyl-T antigen → T antigen (core 1) + N-acetylneuraminate  (periplasm)